One subsystem of Shewanella_sp_A9_bc55_testmultiplegenomes (TheMEMOLab/SalmonMicrobialGenomeAtlas_SMGA), a genome-scale metabolic model of an organism or community that the file does not name: 3 reactions and 6 genes.
The model file names no subsystems; reactions are grouped by the subsystem or pathway that their identifiers have in BiGG, VMH, KEGG or MetaCyc, so a group may be only a fragment of its pathway.

reaction | equation | compartment | EC | gene rule | PMID
thiosulfate cyanide sulfurtranserase | Thiosulfate + Hydrogen cyanide <-> H+ + Sulfite + Thiocyanate | cytosol | 2.8.1.1 | Shewanella_sp._A9_bc55__testmultiplegenomes.RAST.CDS.3137 | -
hydrogen sulfide NADP plus oxidoreductase | 3 H+ + 3 NADPH + Sulfite -> 3 H2O + 3 NADP+ + Hydrogen sulfide | cytosol | 1.8.1.2, 1.8.2.2 | Shewanella_sp._A9_bc55__testmultiplegenomes.RAST.CDS.1960 and Shewanella_sp._A9_bc55__testmultiplegenomes.RAST.CDS.1959 | -
adenosine 3 5 bisphosphate sulfite oxidized thioredoxin oxidoreductase 3 phosphoadenosine 5 phosphosulfate forming | 3'-Phosphoadenylyl sulfate + Reduced thioredoxin -> H+ + Adenosine 3',5'-bisphosphate + Sulfite + Oxidized thioredoxin | cytosol | 1.8.4.8 | Shewanella_sp._A9_bc55__testmultiplegenomes.RAST.CDS.1958 or (Shewanella_sp._A9_bc55__testmultiplegenomes.RAST.CDS.3515 or Shewanella_sp._A9_bc55__testmultiplegenomes.RAST.CDS.3703) | -

Subsystem: Sulfur metabolism